Cardiolipin Biosynthesis CL(18:4(6Z,9Z,12Z,15Z)/16:1(9Z)/18:1(9Z)/20:3(11Z,14Z,17Z)) (SMP0219303)

Organism: Homo sapiens
Category: Metabolic

Description
Cardiolipin (CL) is an important component of the inner mitochondrial membrane where it constitutes about 20% of the total lipid composition. It is essential for the optimal function of numerous enzymes that are involved in mitochondrial energy metabolism (Wikipedia). Cardiolipin biosynthesis occurs mainly in the mitochondria, but there also exists an alternative synthesis route for CDP-diacylglycerol that takes place in the endoplasmic reticulum. This second route may supplement this pathway. All membrane-localized enzymes are coloured dark green in the image. First, dihydroxyacetone phosphate (or glycerone phosphate) from glycolysis is used by the cytosolic enzyme glycerol-3-phosphate dehydrogenase [NAD(+)] to synthesize sn-glycerol 3-phosphate. Second, the mitochondrial outer membrane enzyme glycerol-3-phosphate acyltransferase esterifies an acyl-group to the sn-1 position of sn-glycerol 3-phosphate to form 1-acyl-sn-glycerol 3-phosphate (lysophosphatidic acid or LPA). Third, the enzyme 1-acyl-sn-glycerol-3-phosphate acyltransferase converts LPA into phosphatidic acid (PA or 1,2-diacyl-sn-glycerol 3-phosphate) by esterifying an acyl-group to the sn-2 position of the glycerol backbone. PA is then transferred to the inner mitochondrial membrane to continue cardiolipin synthesis. Fourth, magnesium-dependent phosphatidate cytidylyltransferase catalyzes the conversion of PA into CDP-diacylglycerol. Fifth, CDP-diacylglycerol--glycerol-3-phosphate 3-phosphatidyltransferase synthesizes phosphatidylglycerophosphate (PGP). Sixth, phosphatidylglycerophosphatase and protein-tyrosine phosphatase dephosphorylates PGP to form phosphatidylglycerol (PG). Last, cardiolipin synthase catalyzes the synthesis of cardiolipin by transferring a phosphatidyl group from a second CDP-diacylglycerol to PG. It requires a divalent metal cation cofactor.

Reactions among these elements
1. Dihydroxyacetone phosphate + NADH => Glycerol 3-phosphate + NAD; catalyst: Glycerol-3-phosphate dehydrogenase [NAD(+)], cytoplasmic (GPD1)
2. Stearidonoyl-CoA + Glycerol 3-phosphate => Coenzyme A + LysoPA(18:4(6Z,9Z,12Z,15Z)/0:0); catalyst: Glycerol-3-phosphate acyltransferase (GPAM)

Proteins
Glycerol-3-phosphate dehydrogenase [NAD(+)], cytoplasmic (GPD1, P21695); 1-Acyl-sn-glycerol-3-phosphate acyltransferase epsilon (AGPAT5, Q9NUQ2); Phosphatidate cytidylyltransferase 2 (CDS2, O95674); CDP-diacylglycerol--glycerol-3-phosphate 3-phosphatidyltransferase, mitochondrial (PGS1, Q32NB8); Phosphatidylglycerophosphatase and protein-tyrosine phosphatase 1 (PTPMT1, Q8WUK0); Cardiolipin synthase (CRLS1, Q9UJA2); Glycerol-3-phosphate acyltransferase

Genes in the diagram
GPAM

Metabolites
Coenzyme A; Cytidine monophosphate; Cytidine triphosphate; Dihydroxyacetone phosphate; Glycerol 3-phosphate; Hydrogen Ion; LysoPA(18:4(6Z,9Z,12Z,15Z)/0:0); NAD; NADH; PA(18:4(6Z,9Z,12Z,15Z)/16:1(9Z)); Palmitoleyl-CoA; PG(16:0/16:0); Phosphate; Pyrophosphate; Stearidonoyl-CoA; Water

References
PMID 16678169, PMID 21173190, PMID 22409430, PMID 18238778, PMID 16460752, PMID 24549054, PMID 7772607, PMID 14702039, PMID 17974005